Lysine degradation in Lactiplantibacillus plantarum
Subsystem of Lactobacillus plantarum strain Nizo3893 (Tjmoutinho/Lactobacillus), a genome-scale metabolic model of Lactiplantibacillus plantarum. It holds 3 reactions and 2 genes.
The model file names no subsystems; reactions are grouped by the subsystem or pathway that their identifiers have in BiGG, VMH, KEGG or MetaCyc, so a group may be only a fragment of its pathway.

- L-3-Aminobutyryl-CoA ⇌ NH3 + H+ + Crotonyl-CoA in the cytosol. L-3-Aminobutyryl-CoA ammonia-lyase (EC 4.3.1.14), encoded by 1590_._224_._peg_._2993.
- 2-Oxo-6-aminocaproate → H2O + H+ + delta1-Piperideine-2-carboxylate in the cytosol. 6-Amino-2-oxohexanoate cyclation, no gene assigned.
- H2O + NADP + Lysopine ⇌ NADPH + Pyruvate + L-Lysine + H+ in the cytosol. N2-(D-1-carboxylethyl)-L-lysine:NADP+ oxidoreductase (L-lysine-forming) (EC 1.5.1.16), encoded by 1590_._224_._peg_._1113.

Genes: 1590_._224_._peg_._2993, 1590_._224_._peg_._1113